1507806.50 (emmamglass/PATHGENN): Amino sugar and nucleotide sugar metabolism
Organism: Campylobacter fetus subsp. testudinum
16 reactions and 17 genes.
The model file names no subsystems; reactions are grouped by the subsystem or pathway that their identifiers have in BiGG, VMH, KEGG or MetaCyc, so a group may be only a fragment of its pathway.
Gene identifiers with a prefix, such as camp:CFT03427_1360, appear to be sequence matches in KEGG and can belong to other species.

1. rxn04703, EC 1.1.1.-
   UDP-N-acetyl-D-galactosamine + H2O + 2 NAD <=> UDP-N-acetyl-D-galactosaminuronic acid + 2 NADH + 3 H+  (cytosol)
   Genes: camp:CFT03427_1360

2. chitobiose N-acetylglucosaminohydrolase, EC 3.2.1.52
   Chitobiose + H2O <=> 2 N-Acetyl-beta-D-glucosamine  (cytosol)
   Genes: camp:CFT03427_0766 or gdj:Gdia_1396

3. Phosphoglucosamine Mutase, EC 5.4.2.10
   D-Glucosamine phosphate <=> D-Glucosamine1-phosphate  (cytosol)
   Genes: camp:CFT03427_1663

4. Glucosamine-1-Phosphate N-Acetyltransferase, EC 2.3.1.157
   D-Glucosamine1-phosphate + Acetyl-CoA => CoA + H+ + N-Acetyl-D-glucosamine1-phosphate  (cytosol)
   Genes: camp:CFT03427_0742

5. Udp-N-Acetylglucosamine Diphosphorylase, EC 2.7.7.23
   N-Acetyl-D-glucosamine1-phosphate + UTP <=> PPi + UDP-N-acetylglucosamine  (cytosol)
   Genes: camp:CFT03427_0742

6. Phosphoenolpyruvate:Udp-N-Acetyl-D-Glucosamine 1-Carboxyvinyl-Transferase, EC 2.5.1.7
   Phosphoenolpyruvate + UDP-N-acetylglucosamine => UDP-N-acetylglucosamine enolpyruvate + Phosphate  (cytosol)
   Genes: camp:CFT03427_0884

7. UDP-N-acetylmuramate:NADP+ oxidoreductase, EC 1.1.1.158, 1.3.1.98
   NADP + UDP-MurNAc <=> NADPH + H+ + UDP-N-acetylglucosamine enolpyruvate  (cytosol)
   Genes: camp:CFT03427_0214

8. UDP-N-acetylmuramate:NADP+ oxidoreductase, EC 1.1.1.158, 1.3.1.98
   UDP-MurNAc + NAD <=> NADH + H+ + UDP-N-acetylglucosamine enolpyruvate  (cytosol)
   Genes: camp:CFT03427_0214

9. Udp-N-Acetylglucosamine Hydro-Lyase (Inverting; Udp-2-Acetamido-2,6-Dideoxy-Beta-L-Arabino-Hexos-4-Ulose-Forming), EC 4.2.1.115
   UDP-N-acetylglucosamine => UDP-2-acetamido-2,6-dideoxy-beta-L-arabino-4-hexulose + H2O  (cytosol)
   Genes: gtk:GT3570_15280 or camp:CFT03427_1585

10. Udp-4-Amino-4,6-Dideoxy-N-Acetyl-Beta-L-Altrosamine:2-Oxoglutarate Aminotransferase, EC 2.6.1.92
   UDP-2-acetamido-4-amino-2,4,6-trideoxy-beta-L-altrose + 2-Oxoglutarate <=> L-Glutamate + UDP-2-acetamido-2,6-dideoxy-beta-L-arabino-4-hexulose  (cytosol)
   Genes: psyt:DSAG12_01861 or camp:CFT03427_1526

11. rxn07474, EC 2.6.1.87, 2.6.1.92
   UDP-L-Ara4O + L-Glutamate <=> UDP-L-Ara4N + 2-Oxoglutarate  (cytosol)
   Genes: nsa:Nitsa_0395 or hpak:JT17_03390

12. phosphoenolpyruvate:2,4-bis(acetylamino)-2,4,6-trideoxy-beta-L-altropyranose transferase (phosphate-hydrolysing, 2,7-acetylamino-transfering, 2-carboxy-2-oxoethyl-forming), EC 2.5.1.97
   2,4-Bis(acetamido)-2,4,6-trideoxy-beta-L-altropyranose + H2O + Phosphoenolpyruvate => 5,7-Bis(acetylamino)-3,5,7,9-tetradeoxy-L-glycero-alpha-L-manno-2-nonulopyranosonic acid + Phosphate  (cytosol)
   Genes: camp:CFT03427_1513

13. CTP:pseudaminate cytidylyltransferase, EC 2.7.7.81
   5,7-Bis(acetylamino)-3,5,7,9-tetradeoxy-L-glycero-alpha-L-manno-2-nonulopyranosonic acid + CTP => CMP-5,7-diacetamido-3,5,7,9-tetradeoxy-L-glycero-alpha-L-manno-non-2-ulopyranosonate + PPi + H+  (cytosol)
   Genes: cfp:CR44_07645

14. acetyl-CoA:UDP-4-amino-4,6-dideoxy-N-acetyl-beta-L-altrosamine 4-N-acetyltransferase, EC 2.3.1.-, 2.3.1.202
   Acetyl-CoA + UDP-2-acetamido-4-amino-2,4,6-trideoxy-beta-L-altrose => UDP-2,4-bis(acetamido)-2,4,6-trideoxy-beta-L-altropyranose + CoA + H+  (cytosol)
   Genes: camp:CFT03427_1586

15. CDP-4-dehydro-3,6-dideoxy-D-glucose:NAD+ 3-oxydoreductase, EC 1.17.1.1
   CDP-4-dehydro-3,6-dideoxy-D-glucose + H2O + NAD <=> CDP-4-dehydro-6-deoxy-D-glucose + NADH + H+  (cytosol)
   Genes: simp:C6571_06295

16. CDP-4-dehydro-3,6-dideoxy-D-glucose:NADP+ 3-oxydoreductase, EC 1.17.1.1
   H2O + NADP + CDP-4-dehydro-3,6-dideoxy-D-glucose <=> NADPH + H+ + CDP-4-dehydro-6-deoxy-D-glucose  (cytosol)
   Genes: simp:C6571_06295